Path2Models BMID000000141451: Valine, leucine and isoleucine biosynthesis
Organism: Bradyrhizobium japonicum USDA 6
24 reactions and 29 genes.
The model assigns no subsystems; reactions are grouped by the KEGG pathway of their KEGG reaction, so a group may be only a fragment of its pathway. Arrows are two-way because the pipeline did not curate directions.

reaction | equation | compartment | EC | gene rule | PMID
R03898 | H2O + citraconate(2-) ⇌ D-erythro-3-methylmalate(2-) | intracellular | 4.2.1.35 | BJ6T_03730 or BJ6T_03740 or BJ6T_04550 or BJ6T_04640 | -
(2R,3S)-3-methylmalate:NAD+ oxidoreductase | NADH(2-) + CO(2) + 2-oxobutanoate ⇌ D-erythro-3-methylmalate(2-) + NAD(+) | intracellular | 1.1.1.85, 1.1.1.n5 | BJ6T_03720 or BJ6T_04740 or BJ6T_69880 or BJ6T_70370 | -
3-Isopropylmalate:NAD+ oxidoreductase | H(+) + NADH(2-) + (2S)-2-isopropyl-3-oxosuccinate(2-) ⇌ NAD(+) + (2R,3S)-3-isopropylmalate(2-) | intracellular | 1.1.1.85 | BJ6T_03720 or BJ6T_04740 or BJ6T_69880 or BJ6T_70370 | -
3-Isopropylmalate hydro-lyase | (2R,3S)-3-isopropylmalate(2-) ⇌ 2-isopropylmaleate(2-) + H2O | intracellular | 4.2.1.33 | BJ6T_03730 or BJ6T_03740 or BJ6T_04550 or BJ6T_04640 | -
2-Isopropylmalate hydro-lyase | (2S)-2-isopropylmalate(2-) ⇌ 2-isopropylmaleate(2-) + H2O | intracellular | 4.2.1.33 | BJ6T_03730 or BJ6T_03740 or BJ6T_04550 or BJ6T_04640 | -
L-leucine:NAD+ oxidoreductase (deaminating) | H(+) + NADH(2-) + NH4(+) + 4-methyl-2-oxopentanoate ⇌ L-leucine zwitterion + H2O + NAD(+) | intracellular | 1.4.1.9 | BJ6T_02480 or BJ6T_18310 | -
L-Leucine:2-oxoglutarate aminotransferase | 4-methyl-2-oxopentanoate + L-glutamate ⇌ L-leucine zwitterion + 2-oxoglutarate | intracellular | 2.6.1.42, 2.6.1.6, 2.6.1.67 | BJ6T_02480 or BJ6T_18310 | -
L-Valine:2-oxoglutarate aminotransferase | 3-methyl-2-oxobutanoate + L-glutamate ⇌ L-valine zwitterion + 2-oxoglutarate | intracellular | 2.6.1.42, 2.6.1.6 | BJ6T_02480 or BJ6T_18310 | -
L-Isoleucine:2-oxoglutarate aminotransferase | 2-oxoglutarate + L-isoleucine zwitterion ⇌ (S)-3-methyl-2-oxovalerate + L-glutamate | intracellular | 2.6.1.42, 2.6.1.67 | BJ6T_02480 or BJ6T_18310 | -
(R)-2,3-Dihydroxy-3-methylpentanoate hydro-lyase | H2O + (S)-3-methyl-2-oxovalerate ⇌ (2R,3R)-2,3-dihydroxy-3-methylpentanoate | intracellular | 4.2.1.9 | BJ6T_03360 or BJ6T_36170 or BJ6T_49540 or BJ6T_51470 or BJ6T_59210 or BJ6T_69370 | -
(R)-2,3-Dihydroxy-3-methylpentanoate:NADP+ oxidoreductase (isomerizing) | H(+) + (R)-3-hydroxy-3-methyl-2-oxopentanoate + NADPH ⇌ (2R,3R)-2,3-dihydroxy-3-methylpentanoate + NADP(+) | intracellular | 1.1.1.86 | BJ6T_29370 | -
(R)-2,3-Dihydroxy-3-methylbutanoate:NADP+ oxidoreductase (isomerizing) | H(+) + 3-hydroxy-3-methyl-2-oxobutanoate + NADPH ⇌ NADP(+) + 2,3-dihydroxy-3-methylbutanoate | intracellular | 1.1.1.86 | BJ6T_29370 | -
2,3-Dihydroxy-3-methylbutanoate hydro-lyase | 2,3-dihydroxy-3-methylbutanoate ⇌ H2O + 3-methyl-2-oxobutanoate | intracellular | 4.2.1.9 | BJ6T_03360 or BJ6T_36170 or BJ6T_49540 or BJ6T_51470 or BJ6T_59210 or BJ6T_69370 | -
acetyl-CoA:3-methyl-2-oxobutanoate C-acetyltransferase (thioester-hydrolysing, carboxymethyl-forming) | H2O + acetyl-CoA(4-) + 3-methyl-2-oxobutanoate ⇌ H(+) + CoA + (2S)-2-isopropylmalate(2-) | intracellular | 2.3.3.13, 4.1.3.12 | BJ6T_30160 or BJ6T_60720 | -
L-Valine:pyruvate aminotransferase | 3-methyl-2-oxobutanoate + L-alanine zwitterion ⇌ L-valine zwitterion + pyruvate | intracellular | 2.6.1.66 | BJ6T_02480 or BJ6T_18310 | -
pyruvate:2-oxobutanoate acetaldehydetransferase (decarboxylating) | H(+) + 2-oxobutanoate + pyruvate ⇌ (S)-2-hydroxy-2-ethyl-3-oxobutanoate + CO(2) | intracellular | 2.2.1.6, 4.1.3.18 | BJ6T_21610 or BJ6T_25960 or BJ6T_29310 or BJ6T_29330 or BJ6T_57960 or BJ6T_66540 or BJ6T_68000 | -
(S)-2-Aceto-2-hydroxybutanoate:NADP+ oxidoreductase (isomerizing) | (S)-2-hydroxy-2-ethyl-3-oxobutanoate ⇌ (R)-3-hydroxy-3-methyl-2-oxopentanoate | intracellular | 1.1.1.86, 5.4.99.3 | BJ6T_29370 | -
pyruvate:pyruvate acetaldehydetransferase (decarboxylating) | H(+) + 2 pyruvate ⇌ CO(2) + 2-acetyllactate | intracellular | 2.2.1.6, 4.1.3.18 | BJ6T_21610 or BJ6T_25960 or BJ6T_29310 or BJ6T_29330 or BJ6T_57960 or BJ6T_66540 or BJ6T_68000 | -
2-Acetolactate methylmutase | 3-hydroxy-3-methyl-2-oxobutanoate ⇌ 2-acetyllactate | intracellular | 1.1.1.86, 5.4.99.3 | BJ6T_29370 | -
R01652 | H(+) + (2S)-2-isopropyl-3-oxosuccinate(2-) ⇌ CO(2) + 4-methyl-2-oxopentanoate | intracellular | 1.1.1.85 | BJ6T_03720 or BJ6T_04740 or BJ6T_69880 or BJ6T_70370 | -
L-Valine:NAD+ oxidoreductase(deaminating) | H(+) + NADH(2-) + NH4(+) + 3-methyl-2-oxobutanoate ⇌ L-valine zwitterion + H2O + NAD(+) | intracellular | 1.4.1.23, 1.4.1.9 | BJ6T_02480 or BJ6T_18310 | -
L-Isoleucine:NAD+ oxidoreductase(deaminating) | H2O + L-isoleucine zwitterion + NAD(+) ⇌ H(+) + NADH(2-) + NH4(+) + (S)-3-methyl-2-oxovalerate | intracellular | 1.4.1.9 | BJ6T_02480 or BJ6T_18310 | -
L-threonine ammonia-lyase (2-oxobutanoate-forming) | NH4(+) + 2-oxobutanoate ⇌ L-threonine zwitterion | intracellular | 4.3.1.19 | BJ6T_29320 or BJ6T_38100 or BJ6T_49890 | -
(R)-2-Methylmalate hydro-lyase | H2O + citraconate(2-) ⇌ D-citramalate(2-) | intracellular | 4.2.1.35 | BJ6T_03730 or BJ6T_03740 or BJ6T_04550 or BJ6T_04640 | -

Genes: BJ6T_29320, BJ6T_38100, BJ6T_49890, BJ6T_02480, BJ6T_18310, BJ6T_03730, BJ6T_03740, BJ6T_04550, BJ6T_04640, BJ6T_03720, BJ6T_04740, BJ6T_69880, BJ6T_70370, BJ6T_29370, BJ6T_30160, BJ6T_60720, BJ6T_03360, BJ6T_36170, BJ6T_49540, BJ6T_51470, BJ6T_59210, BJ6T_69370, BJ6T_21610, BJ6T_25960, BJ6T_29310, BJ6T_29330, BJ6T_57960, BJ6T_66540, BJ6T_68000